One subsystem of Lactobacillus ruminis strain PEL65 (Tjmoutinho/Lactobacillus), a genome-scale metabolic model of Ligilactobacillus ruminis: 10 reactions and 11 genes.
The model file names no subsystems; reactions are grouped by the subsystem or pathway that their identifiers have in BiGG, VMH, KEGG or MetaCyc, so a group may be only a fragment of its pathway.

- H2O + Nicotinamide -> NH3 + Niacin in the cytosol. Nicotinamide amidohydrolase (EC 3.5.1.19, 3.5.1.4), encoded by 1623_._14_._peg_._1858.
- PPi + Nicotinate ribonucleotide <-> PRPP + Niacin in the cytosol. Nicotinate D-ribonucleotide:diphosphate phosphoribosyltransferase (EC 2.4.2.11), encoded by 1623_._14_._peg_._1172.
- H+ + PRPP + Quinolinate -> CO2 + PPi + Nicotinate ribonucleotide in the cytosol. Nicotinate-nucleotide:pyrophosphate phosphoribosyltransferase (carboxylating) (EC 2.4.2.19), encoded by (1623_._14_._peg_._1520 or 1623_._14_._peg_._329) or 1623_._14_._peg_._200.
- ATP + Nicotinate ribonucleotide <-> PPi + Deamido-NAD in the cytosol. ATP:nicotinamide-nucleotide adenylyltransferase (EC 2.7.7.1, 2.7.7.18), encoded by 1623_._14_._peg_._643 or 1623_._14_._peg_._643.
- ATP + NH3 + Deamido-NAD -> NAD + PPi + AMP + 2 H+ in the cytosol. deamido-NAD+:ammonia ligase (AMP-forming) (EC 6.3.1.5, 6.3.5.1), encoded by 1623_._14_._peg_._176.
- ATP + N-Ribosylnicotinamide <-> ADP + H+ + Nicotinamide ribonucleotide in the cytosol. ATP:N-ribosylnicotinamide 5'-phosphotransferase (EC 2.7.1.22), encoded by 1623_._14_._peg_._715.
- ATP + Nicotinamide ribonucleotide <-> NAD + PPi in the cytosol. ATP:nicotinamide-nucleotide adenylyltransferase (EC 2.7.7.1, 2.7.7.18), encoded by 1623_._14_._peg_._643.
- ATP + NAD <-> NADP + ADP + H+ in the cytosol. ATP:NAD+ 2'-phosphotransferase (EC 2.7.1.23), encoded by 1623_._14_._peg_._857.
- O2 + L-Aspartate -> H2O2 + H+ + Iminoaspartate in the cytosol. L-aspartate:oxygen oxidoreductase (EC 1.4.3.16), encoded by 1623_._14_._peg_._330.
- Glycerone-phosphate + Iminoaspartate -> 2 H2O + Phosphate + Quinolinate in the cytosol. glycerone phosphate:iminosuccinate alkyltransferase (cyclizing) (EC 2.5.1.72), encoded by 1623_._14_._peg_._331.

Subsystem: Nicotinate and nicotinamide metabolism